# Carbon fixation pathways in prokaryotes - Amycolatopsis sp. cg5
KEGG pathway amyo00720
Organism: Amycolatopsis sp. cg5
The steps and any description are KEGG's general ones. This genome's genes are matched to them by orthology.
Only part of this genome's gene assignments is listed here.
Class: Metabolism > Energy metabolism

Carbon fixation is an important pathway for autotrophs living in various environments. Plants and cyanobacteria fix CO2 as organic compounds using solar energy mainly by the reductive pentose phosphate cycle (also called Calvin cycle, Calvin-Benson cycle, or Calvin-Benson-Bassham cycle). There are, at least, five additional carbon fixation pathways known to exist in autotrophic bacteria and archaea, which differ in reducing compounds, energy source, and oxygen sensitivity of enzymes. (i) The reductive citric acid cycle (Arnon-Buchanan cycle) is found in microaerophiles and anaerobes, such as green sulfur bacteria. In one complete turn of this cycle, four molecules of CO2 are fixed by the enzymes that are sensitive to oxygen, resulting in the production of one molecule of oxaloacetate, which is itself an intermediate of the cycle. (ii) The reductive acetyl-CoA pathway (Wood-Ljungdahl pathway) is found in strictly anaerobic bacteria and archaea (Proteobacteria, Planctomycetes, Spirochaetes, and Euryarchaeota), some of which are methane-forming. A bifunctional enzyme, carbon monoxide dehydrogenase/acetyl-CoA synthase, catalyzes the reactions from CO2 to CO and from CO2 to a methyl group, and then to generate acetyl-CoA. (iii) The 3-hydroxypropionate bicycle is found in some green non-sulphur bacteria of the family Chloroflexaceae. In one complete turn of this bicycle, three molecules of bicarbonate are converted into one molecule of pyruvate. In addition, this bicycle provides the secondary benefit of useful intermediates for biosynthesis: acetyl-CoA, glyoxylate, and succinyl-CoA. (iv) The hydroxypropionate-hydroxybutyrate cycle is found in aerobic Crenarchaeota, Acidianus, Metallosphaera, and Sulfolobales. Some of the intermediates and the carboxylation reactions are the same as in the 3-hydroxypropionate bicycle. One complete turn of this cycle generates two molecules of acetyl-CoA, one of which is reutilized in the the cycle and the other is removed for cell material biosynthesis. (v) The dicarboxylate-hydroxybutyrate cycle was named after its intermediates: succinate (a kind of dicarboxylate) and hydroxybutyrate. This cycle has been found only in Ignicoccus hospitals, a strictly anaerobic hyperthermophilic archaea. Recent genome study suggests that this cycle may exist in Desulfurococcales (to which Ignicoccus belongs) and Thermoproteales (a taxon close to the origin of archaea). The first half of the cycle, from acetyl-CoA to succinate-CoA, corresponds to the reductive citric acid cycle and the latter half of the cycle, from succinate-CoA to two molecules of acetyl-CoA, corresponds to the hydroxypropionate-hydroxybutyrate cycle.

Reactions
* (R)-Methylmalonyl-CoA <=> Succinyl-CoA (R00833, EC 5.4.99.2). Catalysed by methylmalonyl-CoA mutase: scpA (AB5J62_03615).
* Succinate => Succinyl-CoA. ATP + Succinate + CoA <=> ADP + Orthophosphate + Succinyl-CoA (R00405, EC 6.2.1.5). Catalysed by succinyl-CoA synthetase alpha subunit: sucD (AB5J62_02990); succinyl-CoA synthetase beta subunit: sucC (AB5J62_02995).
